267747.3 (emmamglass/PATHGENN): Aminobenzoate degradation
Organism: Cutibacterium acnes KPA171202
3 reactions and 7 genes.
The model file names no subsystems; reactions are grouped by the subsystem or pathway that their identifiers have in BiGG, VMH, KEGG or MetaCyc, so a group may be only a fragment of its pathway.
Gene identifiers with a prefix, such as vei:Veis_0353, appear to be sequence matches in KEGG and can belong to other species.

reaction | equation | compartment | EC | gene rule | PMID
Acylamide aminohydrolase | Benzamide + H2O -> Benzoate + NH3 | cytosol | 3.5.1.4 | vei:Veis_0353 or pcn:TIB1ST10_10440 or bsed:DN745_04490 or lagg:B0E33_10030 | -
vanillin:NAD oxidoreductase | Vanillin + H2O + NAD <-> Vanillate + NADH + 2 H+ | cytosol | 1.2.1.67 | pstg:E8M01_18255 or phr:C6569_00880 | -
4-Nitrophenylphosphatase | 4-Nitrophenyl phosphate + H2O <-> PNP + Phosphate | cytosol | 3.1.3.1, 3.1.3.2, 3.1.3.41 | pac:PPA2322 | -

Genes: vei:Veis_0353, pcn:TIB1ST10_10440, bsed:DN745_04490, lagg:B0E33_10030, pstg:E8M01_18255, phr:C6569_00880, pac:PPA2322